# Polyketide sugar unit biosynthesis - Amycolatopsis sp. FBCC-B4732
KEGG pathway aprt00523
Organism: Amycolatopsis sp. FBCC-B4732 (Prokaryotes > Bacteria > Actinomycetota > Amycolatopsis)
The steps and any description are KEGG's general ones. This genome's genes are matched to them by orthology.
Class: Metabolism > Metabolism of terpenoids and polyketides

## dTDP-L-Rha biosynthesis, Glc-1P => dTDP-L-Rha (module M00793, complete in this genome)
(1) D-Glucose 1-phosphate => dTDP-glucose. dTTP + D-Glucose 1-phosphate <=> Diphosphate + dTDP-glucose (R02328, EC 2.7.7.24). Catalysed by glucose-1-phosphate thymidylyltransferase: rfbA (MUY14_33700), rfbA (MUY14_22475).
(2) dTDP-glucose => dTDP-4-oxo-6-deoxy-D-glucose. dTDP-glucose <=> dTDP-4-oxo-6-deoxy-D-glucose + H2O (R06513, EC 4.2.1.46). Catalysed by dTDP-glucose 4,6-dehydratase: rfbB (MUY14_31770), rfbB (MUY14_02415), rfbB (MUY14_22485).
(3) dTDP-4-oxo-6-deoxy-D-glucose <=> dTDP-4-dehydro-beta-L-rhamnose (R06514, EC 5.1.3.13). Catalysed by dTDP-4-dehydrorhamnose 3,5-epimerase: MUY14_33765.
(4) dTDP-4-dehydro-beta-L-rhamnose => dTDP-L-rhamnose. dTDP-L-rhamnose + NADP+ <=> dTDP-4-dehydro-beta-L-rhamnose + NADPH + H+ (R02777, EC 1.1.1.133). Catalysed by dTDP-4-dehydrorhamnose reductase: rfbD (MUY14_31765).

## dTDP-D-forosamine biosynthesis (module M00802, partly present)
(1) dTDP-4-oxo-6-deoxy-D-glucose => dTDP-3,4-dioxo-2,6-dideoxy-D-glucose. dTDP-4-oxo-6-deoxy-D-glucose <=> dTDP-3,4-dioxo-2,6-dideoxy-D-glucose + H2O (R05518, EC 4.2.1.159). Catalysed by dTDP-4-dehydro-6-deoxy-alpha-D-glucopyranose 2,3-dehydratase: MUY14_22470.
(2) dTDP-3,4-dioxo-2,6-dideoxy-D-glucose => dTDP-4-oxo-2,6-dideoxy-D-glucose. dTDP-3,4-dioxo-2,6-dideoxy-D-glucose + NADPH + H+ <=> dTDP-4-oxo-2,6-dideoxy-D-glucose + NADP+ (R05526, EC 1.1.1.384). Catalysed by dTDP-3,4-didehydro-2,6-dideoxy-alpha-D-glucose 3-reductase: MUY14_22490.
(3) dTDP-4-oxo-2,6-dideoxy-D-glucose => dTDP-4-oxo-2,3,6-trideoxy-D-glucose. dTDP-4-oxo-2,6-dideoxy-D-glucose + Reduced ferredoxin + H+ <=> dTDP-4-oxo-2,3,6-trideoxy-D-glucose + H2O + Oxidized ferredoxin (R08930, EC 4.2.1.164). Catalysed by dTDP-4-dehydro-2,6-dideoxy-D-glucose 3-dehydratase: rfbH (MUY14_22480).
(4) dTDP-4-oxo-2,3,6-trideoxy-D-glucose => dTDP-4-amino-2,3,4,6-tetradeoxy-D-glucose. Reaction R08931. No gene is listed for this step.
(5) dTDP-4-amino-2,3,4,6-tetradeoxy-D-glucose => dTDP-D-forosamine. Reaction R08932. No gene is listed for this step.

## Further reactions
  dTDP-3-methyl-4-oxo-2,6-dideoxy-D-glucose <=> dTDP-3-methyl-4-oxo-2,6-dideoxy-L-allose (R08934, EC 5.1.3.-). Catalysed by 5-epimerase: MUY14_44490, MUY14_19250.
  dTDP-4-oxo-2,6-dideoxy-D-allose <=> dTDP-4-oxo-2,6-dideoxy-L-mannose (R06433, EC 5.1.3.-). Catalysed by 5-epimerase: MUY14_44490, MUY14_19250.
  dTDP-3-N,N-dimethylamino-2,3,6-trideoxy-4-keto-D-glucose <=> dTDP-3-N,N-dimethylamino-4-oxo-2,3,6-trideoxy-L-allose (R11046, EC 5.1.3.-). Catalysed by 5-epimerase: MUY14_44490, MUY14_19250.
  dTDP-4-amino-2,4-dideoxy-beta-L-xylose => dTDP-4-methylamino-2,4-dideoxy-beta-L-xylose. S-Adenosyl-L-methionine + dTDP-4-amino-2,4-dideoxy-beta-L-xylose <=> S-Adenosyl-L-homocysteine + dTDP-4-methylamino-2,4-dideoxy-beta-L-xylose (R11476, EC 2.1.1.-). Catalysed by dTDP-4-amino-2,4-dideoxy-beta-L-xylose N-methyltransferase: MUY14_19260.
  dTDP-6-deoxy-beta-L-talose <=> dTDP-L-rhamnose (R10279, EC 5.1.3.25). Catalysed by dTDP-L-rhamnose 4-epimerase: MUY14_42260.

## Compounds on the reference map, across all species
D-Glucose 1-phosphate; dTDP-4-dehydro-beta-L-rhamnose; dTDP-glucose; dTDP-6-deoxy-beta-L-talose; dTDP-L-rhamnose; dTDP-4-amino-4,6-dideoxy-D-glucose; dTDP-D-glucuronate; dTDP-3,4-dioxo-2,6-dideoxy-D-glucose; dTDP-D-fucose; dTDP-4-dimethylamino-4,6-dideoxy-5-C-methyl-D-allose; dTDP-4-oxo-5-C-methyl-L-rhamnose; dTDP-4-amino-4,6-dideoxy-5-C-methyl-D-allose; dTDP-4-oxo-6-deoxy-D-glucose; dTDP-3-oxo-6-deoxy-D-glucose; dTDP-3-oxo-4,6-dideoxy-D-glucose; dTDP-3-amino-3,4,6-trideoxy-D-glucose; dTDP-D-desosamine; dTDP-6-deoxy-D-allose; dTDP-3-methyl-4-oxo-2,6-dideoxy-L-allose; dTDP-L-mycarose; Maltol; dTDP-L-megosamine; dTDP-L-olivose; dTDP-L-oleandrose; dTDP-4-oxo-2,6-dideoxy-D-glucose; dTDP-3-amino-3,6-dideoxy-D-glucose; dTDP-4-oxo-6-deoxy-D-allose; dTDP-4-oxo-2,6-dideoxy-L-mannose; dTDP-4-oxo-2,6-dideoxy-D-allose; dTDP-D-mycaminose; dTDP-3-amino-2,3,6-trideoxy-4-keto-D-glucose; dTDP-5-dimethyl-L-lyxose; dTDP-3-oxo-2,6-dideoxy-D-glucose; dTDP-2,6-dideoxy-D-kanosamine; dTDP-D-angolosamine; dTDP-4-oxo-2,3,6-trideoxy-D-glucose; dTDP-4-amino-2,3,4,6-tetradeoxy-D-glucose; dTDP-D-forosamine; dTDP-3-methyl-4-oxo-2,6-dideoxy-D-glucose; dTDP-3-amino-3,6-dideoxy-alpha-D-galactopyranose; dTDP-3-dimethylamino-3,6-dideoxy-alpha-D-galactopyranose; dTDP-3-dehydro-6-deoxy-alpha-D-galactopyranose; dTDP-3-acetamido-3,6-dideoxy-alpha-D-galactopyranose; dTDP-alpha-D-fucofuranose; dTDP-3-O-methyl-4-oxo-2,6-dideoxy-L-mannose; dTDP-3-N,N-dimethylamino-2,3,6-trideoxy-4-keto-D-glucose; dTDP-3-N,N-dimethylamino-4-oxo-2,3,6-trideoxy-L-allose; dTDP-4-hydroxyamino-4,6-dideoxy-alpha-D-glucose; dTDP-4-deoxy-4-thio-alpha-D-digitoxose; dTDP-3-O-methyl-beta-L-rhamnose; dTDP-4-oxo-alpha-D-xylose; dTDP-4-oxo-2-deoxy-alpha-D-pentos-2-ene; dTDP-4-oxo-2-deoxy-beta-L-xylose; dTDP-4-amino-2,4-dideoxy-beta-L-xylose; dTDP-4-methylamino-2,4-dideoxy-beta-L-xylose; dTDP-4-ethylamino-3-O-methyl-2,4-dideoxy-L-threo-pentopyranose; dTDP-3-methyl-4-oxo-alpha-D-ribopyranose; dTDP-madurosamine

## Modules complete in this genome
  dTDP-L-Rha biosynthesis, Glc-1P => dTDP-L-Rha (M00793)

## Related pathways
  Novobiocin biosynthesis; Amino sugar and nucleotide sugar metabolism; Streptomycin biosynthesis; Biosynthesis of enediyne antibiotics
